SRR22360817_bin.3 (ParkinsonLab/Chicken_microbiome): bile acid 7alpha-dehydroxylation
Organism: an organism or community that the file does not name
4 reactions and 1 gene.
The model file names no subsystems; reactions are grouped by the subsystem or pathway that their identifiers have in BiGG, VMH, KEGG or MetaCyc, so a group may be only a fragment of its pathway.

1. 3alpha-Hydroxy-5beta-cholanate:NAD+ oxidoreductase, EC 1.1.1.52
   NAD + Lithocholate <-> H+ + NADH + 3-Oxo-5beta-cholanate  (cytosol)
   Genes: k141_60445_7601_6051

2. 3,7,12-trioxo-5beta-cholanate dehydrogenase, EC 1.1.1.52
   NAD + Cholate <-> H+ + NADH + (5beta,7alpha,12alpha)-7,12-dihydroxy-3-oxocholan-24-oate  (cytosol)
   Genes: k141_60445_7601_6051

3. 3alpha-hydroxycholanate dehydrogenase (NAD+) utilizing DCA, EC 1.1.1.52
   NAD + Deoxycholate <-> H+ + NADH + (5beta,12alpha)-12-hydroxy-3-oxocholan-24-oate  (cytosol)
   Genes: k141_60445_7601_6051

4. 3-alpha hydroxysteroid dehydrogenase, NAD+ dependent, EC 1.1.1.52
   NAD [cytosol] + Cholate [extracellular space] <-> H+ [cytosol] + NADH [cytosol] + (5beta,7alpha,12alpha)-7,12-dihydroxy-3-oxocholan-24-oate [extracellular space]
   Genes: k141_60445_7601_6051